# Biosynthesis of amino acids - Nocardiopsis alba
KEGG pathway nal01230
Organism: Nocardiopsis alba (Prokaryotes > Bacteria > Actinomycetota > Nocardiopsis)
The steps and any description are KEGG's general ones. This genome's genes are matched to them by orthology.
Only part of this genome's gene assignments is listed here.
Class: Pathway map

This map presents a modular architecture of the biosynthesis pathways of twenty amino acids, which may be viewed as consisting of the core part and its extensions. The core part is the KEGG module for conversion of three-carbon compounds from glyceraldehyde-3P to pyruvate, together with the pathways around serine and glycine. This KEGG module is the most conserved one in the KEGG MODULE database and is found in almost all the completely sequenced genomes. The extensions are the pathways containing the reaction modules RM001, RM033, RM032, and RM002 for biosynthesis of branched-chain amino acids (left) and basic amino acids (bottom), and the pathways for biosynthesis of histidine and aromatic amino acids (top right). It is interesting to note that the so-called essential amino acids that cannot be synthesized in human and other organisms generally appear in these extensions. Furthermore, the bottom extension of basic amino acids appears to be most divergent containing multiple pathways for lysine biosynthesis and multiple gene sets for arginine biosynthesis.

[Valine/isoleucine biosynthesis, pyruvate => valine / 2-oxobutanoate => isoleucine (module M00019, complete in this genome)]
(1) Pyruvate => (S)-2-Acetolactate. (S)-2-Acetolactate + CO2 <=> 2 Pyruvate (R00226, EC 2.2.1.6). Catalysed by acetolactate synthase I/II/III large subunit: ilvB (B005_2998), B005_3816; acetolactate synthase I/III small subunit: ilvN (B005_2999).
(2) (S)-2-Acetolactate <=> 3-Hydroxy-3-methyl-2-oxobutanoic acid (R05071, EC 1.1.1.86). Catalysed by ketol-acid reductoisomerase: ilvC (B005_3000).
(3) 3-Hydroxy-3-methyl-2-oxobutanoic acid => (R)-2,3-Dihydroxy-3-methylbutanoate. (R)-2,3-Dihydroxy-3-methylbutanoate + NADP+ <=> 3-Hydroxy-3-methyl-2-oxobutanoic acid + NADPH + H+ (R04440, EC 1.1.1.86). Catalysed by ketol-acid reductoisomerase: ilvC.
  Alternative to steps 2-3: (S)-2-Acetolactate => (R)-2,3-Dihydroxy-3-methylbutanoate. (R)-2,3-Dihydroxy-3-methylbutanoate + NADP+ <=> (S)-2-Acetolactate + NADPH + H+ (R04439, EC 1.1.1.86). Catalysed by ketol-acid reductoisomerase: ilvC.
(4) (R)-2,3-Dihydroxy-3-methylbutanoate => 3-Methyl-2-oxobutanoic acid. (R)-2,3-Dihydroxy-3-methylbutanoate <=> 3-Methyl-2-oxobutanoic acid + H2O (R04441, EC 4.2.1.9). Catalysed by dihydroxy-acid dehydratase: ilvD (B005_0526).
(5) 3-Methyl-2-oxobutanoic acid <=> L-Valine. L-Valine + 2-Oxoglutarate <=> 3-Methyl-2-oxobutanoic acid + L-Glutamate (R01214, EC 2.6.1.42). Catalysed by branched-chain amino acid aminotransferase: B005_0231, ilvE (B005_3009).
(6) New starting compound: 2-Oxobutanoate => (S)-2-Aceto-2-hydroxybutanoate. Pyruvate + 2-Oxobutanoate <=> (S)-2-Aceto-2-hydroxybutanoate + CO2 (R08648, EC 2.2.1.6). Catalysed by acetolactate synthase I/II/III large subunit: ilvB, B005_3816; acetolactate synthase I/III small subunit: ilvN.
(7) (S)-2-Aceto-2-hydroxybutanoate <=> (R)-3-Hydroxy-3-methyl-2-oxopentanoate (R05069, EC 1.1.1.86). Catalysed by ketol-acid reductoisomerase: ilvC.
(8) (R)-3-Hydroxy-3-methyl-2-oxopentanoate => (R)-2,3-Dihydroxy-3-methylpentanoate. (R)-2,3-Dihydroxy-3-methylpentanoate + NADP+ <=> (R)-3-Hydroxy-3-methyl-2-oxopentanoate + NADPH + H+ (R05068, EC 1.1.1.86). Catalysed by ketol-acid reductoisomerase: ilvC.
(9) (R)-2,3-Dihydroxy-3-methylpentanoate => (S)-3-Methyl-2-oxopentanoic acid. (R)-2,3-Dihydroxy-3-methylpentanoate <=> (S)-3-Methyl-2-oxopentanoic acid + H2O (R05070, EC 4.2.1.9). Catalysed by dihydroxy-acid dehydratase: ilvD.
(10) (S)-3-Methyl-2-oxopentanoic acid <=> L-Isoleucine. L-Isoleucine + 2-Oxoglutarate <=> (S)-3-Methyl-2-oxopentanoic acid + L-Glutamate (R02199, EC 2.6.1.42). Catalysed by branched-chain amino acid aminotransferase: B005_0231, ilvE.

[Lysine biosynthesis, succinyl-DAP pathway, aspartate => lysine (module M00016, complete in this genome)]
(1) L-Aspartate => 4-Phospho-L-aspartate. ATP + L-Aspartate <=> ADP + 4-Phospho-L-aspartate (R00480, EC 2.7.2.4). Catalysed by aspartate kinase: B005_2029.
(2) 4-Phospho-L-aspartate => L-Aspartate 4-semialdehyde. L-Aspartate 4-semialdehyde + Orthophosphate + NADP+ <=> 4-Phospho-L-aspartate + NADPH + H+ (R02291, EC 1.2.1.11). Catalysed by aspartate-semialdehyde dehydrogenase: asd (B005_2030).
(3) L-Aspartate 4-semialdehyde => (2S,4S)-4-Hydroxy-2,3,4,5-tetrahydrodipicolinate. Reaction R10147.
(4) (2S,4S)-4-Hydroxy-2,3,4,5-tetrahydrodipicolinate => 2,3,4,5-Tetrahydrodipicolinate. 2,3,4,5-Tetrahydrodipicolinate + NAD+ + H2O <=> (2S,4S)-4-Hydroxy-2,3,4,5-tetrahydrodipicolinate + NADH + H+ (R04198, EC 1.17.1.8). Catalysed by 4-hydroxy-tetrahydrodipicolinate reductase: dapB (B005_3537). Alternatively: 2,3,4,5-Tetrahydrodipicolinate + NADP+ + H2O <=> (2S,4S)-4-Hydroxy-2,3,4,5-tetrahydrodipicolinate + NADPH + H+ (R04199, EC 1.17.1.8). Catalysed by 4-hydroxy-tetrahydrodipicolinate reductase: dapB.
(5) 2,3,4,5-Tetrahydrodipicolinate => N-Succinyl-2-L-amino-6-oxoheptanedioate. Succinyl-CoA + 2,3,4,5-Tetrahydrodipicolinate + H2O <=> CoA + N-Succinyl-2-L-amino-6-oxoheptanedioate (R04365, EC 2.3.1.117). Catalysed by 2,3,4,5-tetrahydropyridine-2,6-dicarboxylate N-succinyltransferase: B005_1076.
(6) N-Succinyl-2-L-amino-6-oxoheptanedioate => N-Succinyl-LL-2,6-diaminoheptanedioate. N-Succinyl-LL-2,6-diaminoheptanedioate + 2-Oxoglutarate <=> N-Succinyl-2-L-amino-6-oxoheptanedioate + L-Glutamate (R04475, EC 2.6.1.17). Catalysed by acetylornithine/N-succinyldiaminopimelate aminotransferase: argD (B005_0020); N-succinyldiaminopimelate aminotransferase: B005_3107.
(7) N-Succinyl-LL-2,6-diaminoheptanedioate => LL-2,6-Diaminoheptanedioate. N-Succinyl-LL-2,6-diaminoheptanedioate + H2O <=> Succinate + LL-2,6-Diaminoheptanedioate (R02734, EC 3.5.1.18). Catalysed by succinyl-diaminopimelate desuccinylase: dapE (B005_1075), B005_4982.
(8) LL-2,6-Diaminoheptanedioate <=> meso-2,6-Diaminoheptanedioate (R02735, EC 5.1.1.7). Catalysed by diaminopimelate epimerase: dapF (B005_3576).
(9) meso-2,6-Diaminoheptanedioate => L-Lysine. meso-2,6-Diaminoheptanedioate <=> L-Lysine + CO2 (R00451, EC 4.1.1.20). Catalysed by diaminopimelate decarboxylase: lysA (B005_3190).

[Histidine biosynthesis, PRPP => histidine (module M00026, complete in this genome)]
(1) 5-Phospho-alpha-D-ribose 1-diphosphate => 1-(5-Phospho-D-ribosyl)-ATP. 1-(5-Phospho-D-ribosyl)-ATP + Diphosphate <=> ATP + 5-Phospho-alpha-D-ribose 1-diphosphate (R01071, EC 2.4.2.17). Catalysed by ATP phosphoribosyltransferase: hisG (B005_1764).
(2) 1-(5-Phospho-D-ribosyl)-ATP => Phosphoribosyl-AMP. 1-(5-Phospho-D-ribosyl)-ATP + H2O <=> Phosphoribosyl-AMP + Diphosphate (R04035, EC 3.6.1.31). Catalysed by phosphoribosyl-ATP pyrophosphohydrolase: hisE (B005_1765).
(3) Phosphoribosyl-AMP => 5-(5-Phospho-D-ribosylaminoformimino)-1-(5-phosphoribosyl)-imidazole-4-carboxamide. Phosphoribosyl-AMP + H2O <=> 5-(5-Phospho-D-ribosylaminoformimino)-1-(5-phosphoribosyl)-imidazole-4-carboxamide (R04037, EC 3.5.4.19). Catalysed by phosphoribosyl-AMP cyclohydrolase: B005_3845.
(4) 5-(5-Phospho-D-ribosylaminoformimino)-1-(5-phosphoribosyl)-imidazole-4-carboxamide <=> N-(5'-Phospho-D-1'-ribulosylformimino)-5-amino-1-(5''-phospho-D-ribosyl)-4-imidazolecarboxamide (R04640, EC 5.3.1.16). Catalysed by phosphoribosyl isomerase A: B005_3838.
(5) N-(5'-Phospho-D-1'-ribulosylformimino)-5-amino-1-(5''-phospho-D-ribosyl)-4-imidazolecarboxamide => D-erythro-1-(Imidazol-4-yl)glycerol 3-phosphate. N-(5'-Phospho-D-1'-ribulosylformimino)-5-amino-1-(5''-phospho-D-ribosyl)-4-imidazolecarboxamide + L-Glutamine <=> D-erythro-1-(Imidazol-4-yl)glycerol 3-phosphate + 1-(5'-Phosphoribosyl)-5-amino-4-imidazolecarboxamide + L-Glutamate (R04558, EC 4.3.2.10). Catalysed by imidazole glycerol-phosphate synthase subunit HisF: hisF (B005_3839); imidazole glycerol-phosphate synthase subunit HisH: hisH (B005_3837).
(6) D-erythro-1-(Imidazol-4-yl)glycerol 3-phosphate => 3-(Imidazol-4-yl)-2-oxopropyl phosphate. D-erythro-1-(Imidazol-4-yl)glycerol 3-phosphate <=> 3-(Imidazol-4-yl)-2-oxopropyl phosphate + H2O (R03457, EC 4.2.1.19). Catalysed by imidazoleglycerol-phosphate dehydratase: hisB (B005_3835).
(7) 3-(Imidazol-4-yl)-2-oxopropyl phosphate => L-Histidinol phosphate. L-Histidinol phosphate + 2-Oxoglutarate <=> 3-(Imidazol-4-yl)-2-oxopropyl phosphate + L-Glutamate (R03243, EC 2.6.1.9). Catalysed by histidinol-phosphate aminotransferase: B005_2221, B005_3834.
(8) L-Histidinol phosphate => L-Histidinol. L-Histidinol phosphate + H2O <=> L-Histidinol + Orthophosphate (R03013, EC 3.1.3.15). Catalysed by histidinol-phosphatase: hisN (B005_0966).
(9) L-Histidinol => L-Histidinal. L-Histidinol + NAD+ <=> L-Histidinal + NADH + H+ (R03012, EC 1.1.1.23). Catalysed by histidinol dehydrogenase: hisD (B005_3833).
(10) L-Histidinal => L-Histidine. L-Histidinal + H2O + NAD+ <=> L-Histidine + NADH + H+ (R01163, EC 1.1.1.23). Catalysed by histidinol dehydrogenase: hisD.

[Tryptophan biosynthesis, chorismate => tryptophan (module M00023, complete in this genome)]
(1) Chorismate => Anthranilate. Chorismate + Ammonia <=> Anthranilate + Pyruvate + H2O (R00985, EC 4.1.3.27). Catalysed by anthranilate synthase: B005_4070. Alternatively: Chorismate + L-Glutamine <=> Anthranilate + Pyruvate + L-Glutamate (R00986, EC 4.1.3.27). Catalysed by anthranilate synthase: B005_4070.
(2) Anthranilate => N-(5-Phospho-D-ribosyl)anthranilate. N-(5-Phospho-D-ribosyl)anthranilate + Diphosphate <=> Anthranilate + 5-Phospho-alpha-D-ribose 1-diphosphate (R01073, EC 2.4.2.18). Catalysed by anthranilate phosphoribosyltransferase: trpD (B005_0100).
(3) N-(5-Phospho-D-ribosyl)anthranilate <=> 1-(2-Carboxyphenylamino)-1-deoxy-D-ribulose 5-phosphate (R03509, EC 5.3.1.24). Catalysed by phosphoribosyl isomerase A: B005_3838.
(4) 1-(2-Carboxyphenylamino)-1-deoxy-D-ribulose 5-phosphate => Indoleglycerol phosphate. 1-(2-Carboxyphenylamino)-1-deoxy-D-ribulose 5-phosphate <=> Indoleglycerol phosphate + CO2 + H2O (R03508, EC 4.1.1.48). Catalysed by indole-3-glycerol phosphate synthase: trpC (B005_3850).
(5) Indoleglycerol phosphate => L-Tryptophan. L-Serine + Indoleglycerol phosphate <=> L-Tryptophan + D-Glyceraldehyde 3-phosphate + H2O (R02722, EC 4.2.1.20). Catalysed by tryptophan synthase alpha chain: trpA (B005_3852); tryptophan synthase beta chain: trpB (B005_3851).

[Ornithine biosynthesis, glutamate => ornithine (module M00028, complete in this genome)]
(1) L-Glutamate => N-Acetyl-L-glutamate. Acetyl-CoA + L-Glutamate <=> CoA + N-Acetyl-L-glutamate (R00259, EC 2.3.1.1). Catalysed by amino-acid N-acetyltransferase: B005_2574; glutamate N-acetyltransferase / amino-acid N-acetyltransferase: B005_0022, argJ (B005_1386); N-acetylglutamate synthase: B005_0392.
(2) N-Acetyl-L-glutamate => N-Acetyl-L-glutamate 5-phosphate. ATP + N-Acetyl-L-glutamate <=> ADP + N-Acetyl-L-glutamate 5-phosphate (R02649, EC 2.7.2.8). Catalysed by acetylglutamate kinase: argB (B005_0021).
(3) N-Acetyl-L-glutamate 5-phosphate => N-Acetyl-L-glutamate 5-semialdehyde. N-Acetyl-L-glutamate 5-semialdehyde + Orthophosphate + NADP+ <=> N-Acetyl-L-glutamate 5-phosphate + NADPH + H+ (R03443, EC 1.2.1.38). Catalysed by N-acetyl-gamma-glutamyl-phosphate reductase: argC (B005_0023).
(4) N-Acetyl-L-glutamate 5-semialdehyde => N-Acetylornithine. N-Acetylornithine + 2-Oxoglutarate <=> N-Acetyl-L-glutamate 5-semialdehyde + L-Glutamate (R02283, EC 2.6.1.11). Catalysed by acetylornithine/N-succinyldiaminopimelate aminotransferase: argD.
(5) N-Acetylornithine => L-Ornithine. N-Acetylornithine + H2O <=> Acetate + L-Ornithine (R00669, EC 3.5.1.16). Catalysed by acetylornithine deacetylase: B005_1398. Alternatively: N-Acetylornithine + L-Glutamate <=> L-Ornithine + N-Acetyl-L-glutamate (R02282, EC 2.3.1.35). Catalysed by glutamate N-acetyltransferase / amino-acid N-acetyltransferase: B005_0022, argJ.

[Glycolysis, core module involving three-carbon compounds (module M00002, complete in this genome)]
(1) Glycerone phosphate <=> D-Glyceraldehyde 3-phosphate. D-Glyceraldehyde 3-phosphate <=> Glycerone phosphate (R01015, EC 5.3.1.1). Catalysed by triosephosphate isomerase (TIM): tpiA (B005_5573).
(2) D-Glyceraldehyde 3-phosphate <=> 3-Phospho-D-glyceroyl phosphate. D-Glyceraldehyde 3-phosphate + Orthophosphate + NAD+ <=> 3-Phospho-D-glyceroyl phosphate + NADH + H+ (R01061, EC 1.2.1.12). Catalysed by glyceraldehyde 3-phosphate dehydrogenase (phosphorylating): gap (B005_5575).
(3) 3-Phospho-D-glyceroyl phosphate <=> 3-Phospho-D-glycerate. ATP + 3-Phospho-D-glycerate <=> ADP + 3-Phospho-D-glyceroyl phosphate (R01512, EC 2.7.2.3). Catalysed by phosphoglycerate kinase: B005_5574.
(4) 3-Phospho-D-glycerate <=> 2-Phospho-D-glycerate. 2-Phospho-D-glycerate <=> 3-Phospho-D-glycerate (R01518, EC 5.4.2.11). Catalysed by 2,3-bisphosphoglycerate-dependent phosphoglycerate mutase: gpmA (B005_1522).
(5) 2-Phospho-D-glycerate <=> Phosphoenolpyruvate. 2-Phospho-D-glycerate <=> Phosphoenolpyruvate + H2O (R00658, EC 4.2.1.11). Catalysed by enolase 1/2/3: eno (B005_2859).
(6) Phosphoenolpyruvate => Pyruvate. ATP + Pyruvate <=> ADP + Phosphoenolpyruvate (R00200, EC 2.7.1.40). Catalysed by pyruvate kinase: pyk (B005_3866).

[Threonine biosynthesis, aspartate => homoserine => threonine (module M00018, complete in this genome)]
(1) L-Aspartate => 4-Phospho-L-aspartate. Reaction R00480 (B005_2029), as in step 1 of module M00016.
(2) 4-Phospho-L-aspartate => L-Aspartate 4-semialdehyde. Reaction R02291 (asd), as in step 2 of module M00016.
(3) L-Aspartate 4-semialdehyde => L-Homoserine. L-Homoserine + NAD+ <=> L-Aspartate 4-semialdehyde + NADH + H+ (R01773, EC 1.1.1.3). Catalysed by homoserine dehydrogenase: hom (B005_3191). Alternatively: L-Homoserine + NADP+ <=> L-Aspartate 4-semialdehyde + NADPH + H+ (R01775, EC 1.1.1.3). Catalysed by homoserine dehydrogenase: hom.
(4) L-Homoserine => O-Phospho-L-homoserine. ATP + L-Homoserine <=> ADP + O-Phospho-L-homoserine (R01771, EC 2.7.1.39). Catalysed by homoserine kinase: thrB (B005_3193).
(5) O-Phospho-L-homoserine => L-Threonine. O-Phospho-L-homoserine + H2O <=> L-Threonine + Orthophosphate (R01466, EC 4.2.3.1). Catalysed by threonine synthase: B005_1379, B005_3192.

[Pentose phosphate pathway, non-oxidative phase, fructose-6P => ribose-5P (module M00007, complete in this genome)]
(1) D-Fructose 6-phosphate + D-Glyceraldehyde 3-phosphate <=> D-Erythrose 4-phosphate + D-Xylulose 5-phosphate (R01067, EC 2.2.1.1). Catalysed by transketolase: B005_1173, tkt (B005_5520).
(2) D-Erythrose 4-phosphate + D-Fructose 6-phosphate <=> Sedoheptulose 7-phosphate + D-Glyceraldehyde 3-phosphate. Sedoheptulose 7-phosphate + D-Glyceraldehyde 3-phosphate <=> D-Erythrose 4-phosphate + D-Fructose 6-phosphate (R08575, EC 2.2.1.2). Catalysed by transaldolase: tal (B005_5521).
(3) Sedoheptulose 7-phosphate + D-Glyceraldehyde 3-phosphate <=> D-Ribose 5-phosphate + D-Xylulose 5-phosphate (R01641, EC 2.2.1.1). Catalysed by transketolase: B005_1173, tkt.
(4) D-Xylulose 5-phosphate <=> D-Ribulose 5-phosphate. D-Ribulose 5-phosphate <=> D-Xylulose 5-phosphate (R01529, EC 5.1.3.1). Catalysed by ribulose-phosphate 3-epimerase: rpe (B005_3761).
(5) D-Ribulose 5-phosphate <=> D-Ribose 5-phosphate. D-Ribose 5-phosphate <=> D-Ribulose 5-phosphate (R01056, EC 5.3.1.6). Catalysed by ribose 5-phosphate isomerase B: rpiB (B005_0515).

[Serine biosynthesis, glycerate-3P => serine (module M00020, complete in this genome)]
(1) 3-Phospho-D-glycerate <=> 3-Phosphonooxypyruvate. 3-Phospho-D-glycerate + NAD+ <=> 3-Phosphonooxypyruvate + NADH + H+ (R01513, EC 1.1.1.95). Catalysed by D-3-phosphoglycerate dehydrogenase / 2-oxoglutarate reductase: serA (B005_3002).
(2) 3-Phosphonooxypyruvate <=> O-Phospho-L-serine. O-Phospho-L-serine + 2-Oxoglutarate <=> 3-Phosphonooxypyruvate + L-Glutamate (R04173, EC 2.6.1.52). Catalysed by phosphoserine aminotransferase: B005_1328.
(3) O-Phospho-L-serine => L-Serine. O-Phospho-L-serine + H2O <=> L-Serine + Orthophosphate (R00582, EC 3.1.3.3). Catalysed by phosphoserine phosphatase: serB (B005_1819), B005_5039.

[Citrate cycle, first carbon oxidation, oxaloacetate => 2-oxoglutarate (module M00010, complete in this genome)]
(1) Oxaloacetate + Acetyl-CoA => Citrate. Citrate + CoA <=> Acetyl-CoA + H2O + Oxaloacetate (R00351, EC 2.3.3.1). Catalysed by citrate synthase: gltA (B005_2438).
(2) Citrate => Isocitrate. Citrate <=> cis-Aconitate + H2O (R01325, EC 4.2.1.3). Catalysed by aconitate hydratase: acnA (B005_5398). Then: Isocitrate <=> cis-Aconitate + H2O (R01900, EC 4.2.1.3). Catalysed by aconitate hydratase: acnA. Alternatively: Citrate <=> Isocitrate (R01324, EC 4.2.1.3). Catalysed by aconitate hydratase: acnA.
(3) Isocitrate => 2-Oxoglutarate. Isocitrate + NADP+ <=> Oxalosuccinate + NADPH + H+ (R01899, EC 1.1.1.42). Catalysed by isocitrate dehydrogenase: B005_1126. Then: Oxalosuccinate <=> 2-Oxoglutarate + CO2 (R00268, EC 1.1.1.42). Catalysed by isocitrate dehydrogenase: B005_1126. Alternatively: Isocitrate + NADP+ <=> 2-Oxoglutarate + CO2 + NADPH + H+ (R00267, EC 1.1.1.42). Catalysed by isocitrate dehydrogenase: B005_1126.

[Proline biosynthesis, glutamate => proline (module M00015, complete in this genome)]
(1) L-Glutamate => L-Glutamyl 5-phosphate. ATP + L-Glutamate <=> ADP + L-Glutamyl 5-phosphate (R00239, EC 2.7.2.11). Catalysed by glutamate 5-kinase: proB (B005_0481).
(2) L-Glutamyl 5-phosphate => L-Glutamate 5-semialdehyde. L-Glutamate 5-semialdehyde + Orthophosphate + NADP+ <=> L-Glutamyl 5-phosphate + NADPH + H+ (R03313, EC 1.2.1.41). Catalysed by glutamate-5-semialdehyde dehydrogenase: proA (B005_0476).
(3) L-Glutamate 5-semialdehyde => (S)-1-Pyrroline-5-carboxylate. L-Glutamate 5-semialdehyde <=> (S)-1-Pyrroline-5-carboxylate + H2O (R03314). Non-enzymatic.
(4) (S)-1-Pyrroline-5-carboxylate => L-Proline. L-Proline + NADP+ <=> (S)-1-Pyrroline-5-carboxylate + NADPH + H+ (R01251, EC 1.5.1.2). Catalysed by pyrroline-5-carboxylate reductase: proC (B005_2588).

[Arginine biosynthesis, ornithine => arginine (module M00844, complete in this genome)]
(1) Carbamoyl phosphate + L-Ornithine => L-Citrulline. Carbamoyl phosphate + L-Ornithine <=> Orthophosphate + L-Citrulline (R01398, EC 2.1.3.3). Catalysed by ornithine carbamoyltransferase: argF (B005_0019).
(2) L-Citrulline + L-Aspartate => N-(L-Arginino)succinate. ATP + L-Citrulline + L-Aspartate <=> AMP + Diphosphate + N-(L-Arginino)succinate (R01954, EC 6.3.4.5). Catalysed by argininosuccinate synthase: argG (B005_0639).
(3) N-(L-Arginino)succinate => L-Arginine + Fumarate. N-(L-Arginino)succinate <=> Fumarate + L-Arginine (R01086, EC 4.3.2.1). Catalysed by argininosuccinate lyase: argH (B005_0017).

[Methionine biosynthesis, aspartate => homoserine => methionine (module M00017, partly present)]
(1) L-Aspartate => 4-Phospho-L-aspartate. Reaction R00480 (B005_2029), as in step 1 of module M00016.
(2) 4-Phospho-L-aspartate => L-Aspartate 4-semialdehyde. Reaction R02291 (asd), as in step 2 of module M00016.
(3) L-Aspartate 4-semialdehyde => L-Homoserine. Reaction R01773 (hom), as in step 3 of module M00018. Alternatively: Reaction R01775 (hom), as in step 3 of module M00018.
(4) L-Homoserine => O-Succinyl-L-homoserine. Succinyl-CoA + L-Homoserine <=> CoA + O-Succinyl-L-homoserine (R01777, EC 2.3.1.46). Catalysed by homoserine O-acetyltransferase/O-succinyltransferase: metX (B005_3973).
(5) O-Succinyl-L-homoserine => L-Cystathionine. O-Succinyl-L-homoserine + L-Cysteine <=> L-Cystathionine + Succinate (R03260, EC 2.5.1.48). Catalysed by cystathionine gamma-synthase: metB (B005_2875).
(6) From the product of step 3: L-Homoserine => O-Phospho-L-homoserine. Reaction R01771 (thrB), as in step 4 of module M00018.
(7) O-Phospho-L-homoserine => L-Cystathionine. Reaction R13363.
(8) L-Cystathionine => L-Homocysteine. Reaction R01286.
(9) L-Homocysteine => L-Methionine. 5-Methyltetrahydrofolate + L-Homocysteine <=> Tetrahydrofolate + L-Methionine (R00946, EC 2.1.1.13). Catalysed by 5-methyltetrahydrofolate--homocysteine methyltransferase: metH (B005_4142). Alternatively: 5-Methyltetrahydropteroyltri-L-glutamate + L-Homocysteine <=> Tetrahydropteroyltri-L-glutamate + L-Methionine (R04405, EC 2.1.1.14). Catalysed by 5-methyltetrahydropteroyltriglutamate--homocysteine methyltransferase: B005_3718.

[Shikimate pathway, phosphoenolpyruvate + erythrose-4P => chorismate (module M00022, partly present)]
(1) Phosphoenolpyruvate + D-Erythrose 4-phosphate => 2-Dehydro-3-deoxy-D-arabino-heptonate 7-phosphate. Phosphoenolpyruvate + D-Erythrose 4-phosphate + H2O <=> 2-Dehydro-3-deoxy-D-arabino-heptonate 7-phosphate + Orthophosphate (R01826, EC 2.5.1.54). Catalysed by 3-deoxy-7-phosphoheptulonate synthase: B005_3304; 3-deoxy-7-phosphoheptulonate synthase: aroF (B005_0082).
(2) 2-Dehydro-3-deoxy-D-arabino-heptonate 7-phosphate => 3-Dehydroquinate. 2-Dehydro-3-deoxy-D-arabino-heptonate 7-phosphate <=> 3-Dehydroquinate + Orthophosphate (R03083, EC 4.2.3.4). Catalysed by 3-dehydroquinate synthase: aroB (B005_3778).
(3) 3-Dehydroquinate => 3-Dehydroshikimate. 3-Dehydroquinate <=> 3-Dehydroshikimate + H2O (R03084, EC 4.2.1.10). Catalysed by 3-dehydroquinate dehydratase II: aroQ (B005_4159).
(4) 3-Dehydroshikimate => Shikimate. Reaction R02413.
(5) Shikimate => Shikimate 3-phosphate. ATP + Shikimate <=> ADP + Shikimate 3-phosphate (R02412, EC 2.7.1.71). Catalysed by shikimate kinase: B005_3777.
(6) Shikimate 3-phosphate => 5-O-(1-Carboxyvinyl)-3-phosphoshikimate. Phosphoenolpyruvate + Shikimate 3-phosphate <=> Orthophosphate + 5-O-(1-Carboxyvinyl)-3-phosphoshikimate (R03460, EC 2.5.1.19). Catalysed by 3-phosphoshikimate 1-carboxyvinyltransferase: aroA (B005_0963).
(7) 5-O-(1-Carboxyvinyl)-3-phosphoshikimate => Chorismate. 5-O-(1-Carboxyvinyl)-3-phosphoshikimate <=> Chorismate + Orthophosphate (R01714, EC 4.2.3.5). Catalysed by chorismate synthase: aroC (B005_3776).

[Phenylalanine biosynthesis, chorismate => phenylpyruvate => phenylalanine (module M00024, partly present)]
(1) Chorismate <=> Prephenate (R01715, EC 5.4.99.5). Catalysed by chorismate mutase: B005_3822; chorismate mutase: aroH (B005_3903).
(2) Prephenate => Phenylpyruvate. Prephenate <=> Phenylpyruvate + H2O + CO2 (R01373, EC 4.2.1.51, 4.2.1.91). Catalysed by cyclohexadienyl dehydratase: pheC (B005_0259); prephenate dehydratase: pheA (B005_1892).
(3) Phenylpyruvate => L-Phenylalanine. L-Phenylalanine + 2-Oxoglutarate <=> Phenylpyruvate + L-Glutamate (R00694, EC 2.6.1.1, 2.6.1.9). Catalysed by aspartate aminotransferase: B005_2677, B005_3498; histidinol-phosphate aminotransferase: B005_2221, B005_3834.

[Tyrosine biosynthesis, chorismate => HPP => tyrosine (module M00025, partly present)]
(1) Chorismate => Prephenate. Reaction R01715 (B005_3822, aroH), as in step 1 of module M00024.
(2) Prephenate => 3-(4-Hydroxyphenyl)pyruvate. Prephenate + NAD+ <=> 3-(4-Hydroxyphenyl)pyruvate + CO2 + NADH + H+ (R01728, EC 1.3.1.12). Catalysed by prephenate dehydrogenase: B005_3904.
(3) 3-(4-Hydroxyphenyl)pyruvate => L-Tyrosine. L-Tyrosine + 2-Oxoglutarate <=> 3-(4-Hydroxyphenyl)pyruvate + L-Glutamate (R00734, EC 2.6.1.1, 2.6.1.9). Catalysed by aspartate aminotransferase: B005_2677, B005_3498; histidinol-phosphate aminotransferase: B005_2221, B005_3834.

[Isoleucine biosynthesis, pyruvate => 2-oxobutanoate (module M00535, partly present)]
(1) Pyruvate => (R)-2-Methylmalate. Reaction R07399.
(2) (R)-2-Methylmalate => 2-Methylmaleate. (R)-2-Methylmalate <=> 2-Methylmaleate + H2O (R03896, EC 4.2.1.35). Catalysed by 3-isopropylmalate/(R)-2-methylmalate dehydratase large subunit: leuC (B005_3028); 3-isopropylmalate/(R)-2-methylmalate dehydratase small subunit: leuD (B005_3029).
(3) 2-Methylmaleate => D-erythro-3-Methylmalate. 2-Methylmaleate + H2O <=> D-erythro-3-Methylmalate (R03898, EC 4.2.1.35). Catalysed by 3-isopropylmalate/(R)-2-methylmalate dehydratase large subunit: leuC; 3-isopropylmalate/(R)-2-methylmalate dehydratase small subunit: leuD.
(4) D-erythro-3-Methylmalate => 2-Oxobutanoate. 2-Oxobutanoate + CO2 + NADH + H+ <=> D-erythro-3-Methylmalate + NAD+ (R00994, EC 1.1.1.85). Catalysed by 3-isopropylmalate dehydrogenase: leuB (B005_3008).

[Formaldehyde assimilation, ribulose monophosphate pathway (module M00345, partly present)]
(1) D-Ribulose 5-phosphate + Formaldehyde <=> D-arabino-Hex-3-ulose 6-phosphate. Reaction R05338.
(2) D-arabino-Hex-3-ulose 6-phosphate <=> D-Fructose 6-phosphate. Reaction R05339.
(3) D-Fructose 6-phosphate <=> D-Fructose 1,6-bisphosphate. ATP + D-Fructose 6-phosphate <=> ADP + D-Fructose 1,6-bisphosphate (R00756, EC 2.7.1.11). Catalysed by ATP-dependent phosphofructokinase / diphosphate-dependent phosphofructokinase: pfkA1 (B005_0080).
(4) D-Fructose 1,6-bisphosphate <=> D-Glyceraldehyde 3-phosphate. D-Fructose 1,6-bisphosphate <=> Glycerone phosphate + D-Glyceraldehyde 3-phosphate (R01068, EC 4.1.2.13). Catalysed by fructose-bisphosphate aldolase, class II: fbaA (B005_2229).

[Further reactions]
  N-Acetyl-L-citrulline => L-Citrulline. N-Acetyl-L-citrulline + H2O <=> Acetate + L-Citrulline (R09107, EC 3.5.1.16). Catalysed by acetylornithine deacetylase: B005_1398.
  L-Threonine => 2-Oxobutanoate. L-Threonine <=> 2-Oxobutanoate + Ammonia (R00996, EC 4.3.1.19). Catalysed by threonine dehydratase: B005_5063, B005_5153.
  L-Methionine => S-Adenosyl-L-methionine. Orthophosphate + Diphosphate + S-Adenosyl-L-methionine <=> ATP + L-Methionine + H2O (R00177, EC 2.5.1.6). Catalysed by S-adenosylmethionine synthetase: metK (B005_0052).
  L-Arogenate => L-Phenylalanine. L-Arogenate <=> L-Phenylalanine + H2O + CO2 (R00691, EC 4.2.1.51, 4.2.1.91). Catalysed by cyclohexadienyl dehydratase: pheC; prephenate dehydratase: pheA.
  O-Acetyl-L-serine + Hydrogen sulfide => L-Cysteine. O-Acetyl-L-serine + Hydrogen sulfide <=> L-Cysteine + Acetate (R00897, EC 2.5.1.47). Catalysed by cysteine synthase: B005_0388, B005_4174.
  L-Serine + L-Homocysteine => L-Cystathionine. L-Serine + L-Homocysteine <=> L-Cystathionine + H2O (R01290, EC 4.2.1.22). Catalysed by cystathionine beta-synthase: B005_2873.
  D-Ribose 5-phosphate => 5-Phospho-alpha-D-ribose 1-diphosphate. ATP + D-Ribose 5-phosphate <=> AMP + 5-Phospho-alpha-D-ribose 1-diphosphate (R01049, EC 2.7.6.1). Catalysed by ribose-phosphate pyrophosphokinase: prs (B005_1153).
  L-Aspartate 4-semialdehyde => L-2,4-Diaminobutanoate. L-Glutamate + L-Aspartate 4-semialdehyde <=> 2-Oxoglutarate + L-2,4-Diaminobutanoate (R06977, EC 2.6.1.76). Catalysed by diaminobutyrate-2-oxoglutarate transaminase: ectB (B005_2811).
  Pyruvate => Oxaloacetate. ATP + Pyruvate + HCO3- <=> ADP + Orthophosphate + Oxaloacetate (R00344, EC 6.4.1.1). Catalysed by pyruvate carboxylase: pyc (B005_0351).
  3-Methyl-2-oxobutanoic acid => alpha-Isopropylmalate. alpha-Isopropylmalate + CoA <=> Acetyl-CoA + 3-Methyl-2-oxobutanoic acid + H2O (R01213, EC 2.3.3.13). Catalysed by 2-isopropylmalate synthase: B005_3010, leuA (B005_3633).
  alpha-Isopropylmalate => (2R,3S)-3-Isopropylmalate. (2R,3S)-3-Isopropylmalate <=> alpha-Isopropylmalate (R10170, EC 4.2.1.33). Catalysed by 3-isopropylmalate/(R)-2-methylmalate dehydratase large subunit: leuC; 3-isopropylmalate/(R)-2-methylmalate dehydratase small subunit: leuD.
  (2R,3S)-3-Isopropylmalate => 4-Methyl-2-oxopentanoate. (2R,3S)-3-Isopropylmalate + NAD+ <=> 4-Methyl-2-oxopentanoate + CO2 + NADH + H+ (R10052, EC 1.1.1.85). Catalysed by 3-isopropylmalate dehydrogenase: leuB.
  L-Aspartate <=> Oxaloacetate. L-Aspartate + 2-Oxoglutarate <=> Oxaloacetate + L-Glutamate (R00355, EC 2.6.1.1). Catalysed by aspartate aminotransferase: B005_2677, B005_3498.
  L-Aspartate => L-Asparagine. ATP + L-Aspartate + L-Glutamine + H2O <=> AMP + Diphosphate + L-Asparagine + L-Glutamate (R00578, EC 6.3.5.4). Catalysed by asparagine synthase (glutamine-hydrolysing): B005_3666.
  L-Glutamate => L-Glutamine. ATP + L-Glutamate + Ammonia <=> ADP + Orthophosphate + L-Glutamine (R00253, EC 6.3.1.2). Catalysed by glutamine synthetase: B005_0144, B005_0158.
  L-Glutamine => L-Glutamate. 2 L-Glutamate + NADP+ <=> L-Glutamine + 2-Oxoglutarate + NADPH + H+ (R00114, EC 1.4.1.13). Catalysed by glutamate synthase (NADPH) large chain: B005_3860; glutamate synthase (NADPH) small chain: gltD (B005_3861).
  L-Threonine <=> Glycine. L-Threonine <=> Glycine + Acetaldehyde (R00751, EC 4.1.2.48). Catalysed by threonine aldolase: ltaA (B005_0816).
  Glycine <=> L-Serine. 5,10-Methylenetetrahydrofolate + Glycine + H2O <=> Tetrahydrofolate + L-Serine (R00945, EC 2.1.2.1). Catalysed by glycine hydroxymethyltransferase: B005_3296.
  L-Serine => Pyruvate. L-Serine <=> Pyruvate + Ammonia (R00220, EC 4.3.1.17, 4.3.1.19). Catalysed by L-serine dehydratase: B005_3295; threonine dehydratase: B005_5063, B005_5153.
  (S)-1-Pyrroline-5-carboxylate => L-Proline. L-Proline + NAD+ <=> (S)-1-Pyrroline-5-carboxylate + NADH + H+ (R01248, EC 1.5.1.2). Catalysed by pyrroline-5-carboxylate reductase: proC.
  O-Phospho-L-serine => L-Cysteine. O-Phospho-L-serine + Hydrogen sulfide <=> L-Cysteine + Orthophosphate (R07274, EC 2.5.1.47). Catalysed by cysteine synthase: B005_0388, B005_4174.
  L-Histidinol => L-Histidine. L-Histidinol + 2 NAD+ + H2O <=> L-Histidine + 2 NADH + 2 H+ (R01158, EC 1.1.1.23). Catalysed by histidinol dehydrogenase: hisD.
  L-Leucine <=> 4-Methyl-2-oxopentanoate. L-Leucine + 2-Oxoglutarate <=> 4-Methyl-2-oxopentanoate + L-Glutamate (R01090, EC 2.6.1.42). Catalysed by branched-chain amino acid aminotransferase: B005_0231, ilvE.

[Modules complete in this genome]
  Valine/isoleucine biosynthesis, pyruvate => valine / 2-oxobutanoate => isoleucine (M00019)
  Serine biosynthesis, glycerate-3P => serine (M00020)
  Tryptophan biosynthesis, chorismate => tryptophan (M00023)
  Histidine biosynthesis, PRPP => histidine (M00026)
  Ornithine biosynthesis, glutamate => ornithine (M00028)
  Ectoine biosynthesis, aspartate => ectoine (M00033)
  Citrate cycle, first carbon oxidation, oxaloacetate => 2-oxoglutarate (M00010)
  Glycolysis, core module involving three-carbon compounds (M00002)
  PRPP biosynthesis, ribose-5P => PRPP (M00005)
  Pentose phosphate pathway, non-oxidative phase, fructose-6P => ribose-5P (M00007)
  Proline biosynthesis, glutamate => proline (M00015)
  Lysine biosynthesis, succinyl-DAP pathway, aspartate => lysine (M00016)
  Threonine biosynthesis, aspartate => homoserine => threonine (M00018)
  Isoleucine biosynthesis, threonine => 2-oxobutanoate => isoleucine (M00570)
  Leucine biosynthesis, 2-oxoisovalerate => 2-oxoisocaproate (M00432)
  Arginine biosynthesis, ornithine => arginine (M00844)
